cyanide degradation in an organism or community that the file does not name
Subsystem of Oscillatoria-nigro-viridis (paromita98/RECONSTRUCTION-OF-GENOME-SCALE-METABOLIC-MODEL), a genome-scale metabolic model of an organism or community that the file does not name. It holds 3 reactions.

reaction | equation | compartment | EC | gene rule | PMID
rxn02041_c0: Cysteine hydrogen-sulfide-lyase (adding HCN) | HCN + Cysteine ⇌ H+ + H2S + L-3-Cyanoalanine | cytosol | 4.4.1.9 | - | -
rxn02516_c0: L-cysteine hydrogen-sulfide-lyase (adding HCN) | L-Cysteine + HCN → H+ + H2S + L-3-Cyanoalanine | cytosol | 4.4.1.9 | - | -
rxn15370_c0: Cysteine hydrogen-sulfide-lyase (adding HCN) | HCN + D-Cysteine → H+ + H2S + L-3-Cyanoalanine | cytosol | 4.4.1.9 | - | -